Pathway: Fatty acid metabolism - Pseudomonas simiae PCL1751
KEGG pathway pfw01212
Organism: Pseudomonas simiae PCL1751 (Prokaryotes > Bacteria > other Gammaproteobacteria > Pseudomonas)
Derived from the reference map by orthology, which does not show that the pathway is active here.
Class: Pathway map

## Fatty acid biosynthesis, elongation (module M00083, complete in this genome)
(1) Acetyl-[acyl-carrier protein] + Malonyl-[acyl-carrier protein] => Acetoacetyl-[acp]. Acetyl-[acyl-carrier protein] + Malonyl-[acyl-carrier protein] <=> Acetoacetyl-[acp] + CO2 + Acyl-carrier protein (R04355, EC 2.3.1.179, 2.3.1.41). Catalysed by 3-oxoacyl-[acyl-carrier-protein] synthase I: fabF (PF1751_v1c04000), fabB (PF1751_v1c17820); 3-oxoacyl-[acyl-carrier-protein] synthase II: fabF (PF1751_v1c03970), PF1751_v1c26630, PF1751_v1c42110.
(2) Acetoacetyl-[acp] => (3R)-3-Hydroxybutanoyl-[acyl-carrier protein]. (3R)-3-Hydroxybutanoyl-[acyl-carrier protein] + NADP+ <=> Acetoacetyl-[acp] + NADPH + H+ (R04533, EC 1.1.1.100). Catalysed by 3-oxoacyl-[acyl-carrier protein] reductase: fabG (PF1751_v1c03980), PF1751_v1c06150, PF1751_v1c10330, PF1751_v1c10340, PF1751_v1c19140, fabG (PF1751_v1c29580), PF1751_v1c34910, fabG (PF1751_v1c41530), fabG (PF1751_v1c42130).
(3) (3R)-3-Hydroxybutanoyl-[acyl-carrier protein] => But-2-enoyl-[acyl-carrier protein]. (3R)-3-Hydroxybutanoyl-[acyl-carrier protein] <=> But-2-enoyl-[acyl-carrier protein] + H2O (R04428, EC 4.2.1.59). Catalysed by 3-hydroxyacyl-[acyl-carrier protein] dehydratase / trans-2-decenoyl-[acyl-carrier protein] isomerase: fabA (PF1751_v1c17830); 3-hydroxyacyl-[acyl-carrier-protein] dehydratase: fabZ (PF1751_v1c12280).
(4) But-2-enoyl-[acyl-carrier protein] => Butyryl-[acp]. Butyryl-[acp] + NAD+ <=> But-2-enoyl-[acyl-carrier protein] + NADH + H+ (R04429, EC 1.3.1.9). Catalysed by enoyl-[acyl-carrier protein] reductase / trans-2-enoyl-CoA reductase (NAD+): PF1751_v1c15880.
(5) Butyryl-[acp] + Malonyl-[acyl-carrier protein] => 3-Oxohexanoyl-[acp]. Butyryl-[acp] + Malonyl-[acyl-carrier protein] <=> 3-Oxohexanoyl-[acp] + CO2 + Acyl-carrier protein (R04952, EC 2.3.1.179, 2.3.1.41). Catalysed by 3-oxoacyl-[acyl-carrier-protein] synthase I: fabF, fabB; 3-oxoacyl-[acyl-carrier-protein] synthase II: fabF, PF1751_v1c26630, PF1751_v1c42110.
(6) 3-Oxohexanoyl-[acp] => (3R)-3-Hydroxyhexanoyl-[acyl-carrier protein]. (3R)-3-Hydroxyhexanoyl-[acyl-carrier protein] + NADP+ <=> 3-Oxohexanoyl-[acp] + NADPH + H+ (R04953, EC 1.1.1.100). Catalysed by 3-oxoacyl-[acyl-carrier protein] reductase: fabG, PF1751_v1c06150, PF1751_v1c10330, PF1751_v1c10340, PF1751_v1c19140, PF1751_v1c34910.
(7) (3R)-3-Hydroxyhexanoyl-[acyl-carrier protein] => trans-Hex-2-enoyl-[acp]. (3R)-3-Hydroxyhexanoyl-[acyl-carrier protein] <=> trans-Hex-2-enoyl-[acp] + H2O (R04954, EC 4.2.1.59). Catalysed by 3-hydroxyacyl-[acyl-carrier protein] dehydratase / trans-2-decenoyl-[acyl-carrier protein] isomerase: fabA; 3-hydroxyacyl-[acyl-carrier-protein] dehydratase: fabZ.
(8) trans-Hex-2-enoyl-[acp] => Hexanoyl-[acp]. Hexanoyl-[acp] + NAD+ <=> trans-Hex-2-enoyl-[acp] + NADH + H+ (R04955, EC 1.3.1.9). Catalysed by enoyl-[acyl-carrier protein] reductase / trans-2-enoyl-CoA reductase (NAD+): PF1751_v1c15880.
(9) Hexanoyl-[acp] + Malonyl-[acyl-carrier protein] => 3-Oxooctanoyl-[acp]. Hexanoyl-[acp] + Malonyl-[acyl-carrier protein] <=> 3-Oxooctanoyl-[acp] + CO2 + Acyl-carrier protein (R04957, EC 2.3.1.179, 2.3.1.41). Catalysed by 3-oxoacyl-[acyl-carrier-protein] synthase I: fabF, fabB; 3-oxoacyl-[acyl-carrier-protein] synthase II: fabF, PF1751_v1c26630, PF1751_v1c42110.
(10) 3-Oxooctanoyl-[acp] => (3R)-3-Hydroxyoctanoyl-[acyl-carrier protein]. (3R)-3-Hydroxyoctanoyl-[acyl-carrier protein] + NADP+ <=> 3-Oxooctanoyl-[acp] + NADPH + H+ (R04536, EC 1.1.1.100). Catalysed by 3-oxoacyl-[acyl-carrier protein] reductase: fabG, PF1751_v1c06150, PF1751_v1c10330, PF1751_v1c10340, PF1751_v1c19140, PF1751_v1c34910.
(11) (3R)-3-Hydroxyoctanoyl-[acyl-carrier protein] => trans-Oct-2-enoyl-[acp]. (3R)-3-Hydroxyoctanoyl-[acyl-carrier protein] <=> trans-Oct-2-enoyl-[acp] + H2O (R04537, EC 4.2.1.59). Catalysed by 3-hydroxyacyl-[acyl-carrier protein] dehydratase / trans-2-decenoyl-[acyl-carrier protein] isomerase: fabA; 3-hydroxyacyl-[acyl-carrier-protein] dehydratase: fabZ.
(12) trans-Oct-2-enoyl-[acp] => Octanoyl-[acp]. Octanoyl-[acp] + NAD+ <=> trans-Oct-2-enoyl-[acp] + NADH + H+ (R04958, EC 1.3.1.9). Catalysed by enoyl-[acyl-carrier protein] reductase / trans-2-enoyl-CoA reductase (NAD+): PF1751_v1c15880.
(13) Octanoyl-[acp] + Malonyl-[acyl-carrier protein] => 3-Oxodecanoyl-[acp]. Octanoyl-[acp] + Malonyl-[acyl-carrier protein] <=> 3-Oxodecanoyl-[acp] + CO2 + Acyl-carrier protein (R04960, EC 2.3.1.179, 2.3.1.41). Catalysed by 3-oxoacyl-[acyl-carrier-protein] synthase I: fabF, fabB; 3-oxoacyl-[acyl-carrier-protein] synthase II: fabF, PF1751_v1c26630, PF1751_v1c42110.
(14) 3-Oxodecanoyl-[acp] => (3R)-3-Hydroxydecanoyl-[acyl-carrier protein]. (3R)-3-Hydroxydecanoyl-[acyl-carrier protein] + NADP+ <=> 3-Oxodecanoyl-[acp] + NADPH (R04534, EC 1.1.1.100). Catalysed by 3-oxoacyl-[acyl-carrier protein] reductase: fabG, PF1751_v1c06150, PF1751_v1c10330, PF1751_v1c10340, PF1751_v1c19140, PF1751_v1c34910.
(15) (3R)-3-Hydroxydecanoyl-[acyl-carrier protein] => trans-Dec-2-enoyl-[acp]. (3R)-3-Hydroxydecanoyl-[acyl-carrier protein] <=> trans-Dec-2-enoyl-[acp] + H2O (R04535, EC 4.2.1.59). Catalysed by 3-hydroxyacyl-[acyl-carrier protein] dehydratase / trans-2-decenoyl-[acyl-carrier protein] isomerase: fabA; 3-hydroxyacyl-[acyl-carrier-protein] dehydratase: fabZ.
(16) trans-Dec-2-enoyl-[acp] => Decanoyl-[acp]. Decanoyl-[acp] + NAD+ <=> trans-Dec-2-enoyl-[acp] + NADH + H+ (R04961, EC 1.3.1.9). Catalysed by enoyl-[acyl-carrier protein] reductase / trans-2-enoyl-CoA reductase (NAD+): PF1751_v1c15880.
(17) Decanoyl-[acp] + Malonyl-[acyl-carrier protein] => 3-Oxododecanoyl-[acp]. Decanoyl-[acp] + Malonyl-[acyl-carrier protein] <=> 3-Oxododecanoyl-[acp] + CO2 + Acyl-carrier protein (R04963, EC 2.3.1.179, 2.3.1.41). Catalysed by 3-oxoacyl-[acyl-carrier-protein] synthase I: fabF, fabB; 3-oxoacyl-[acyl-carrier-protein] synthase II: fabF, PF1751_v1c26630, PF1751_v1c42110.
(18) 3-Oxododecanoyl-[acp] => (3R)-3-Hydroxydodecanoyl-[acyl-carrier protein]. (3R)-3-Hydroxydodecanoyl-[acyl-carrier protein] + NADP+ <=> 3-Oxododecanoyl-[acp] + NADPH + H+ (R04964, EC 1.1.1.100). Catalysed by 3-oxoacyl-[acyl-carrier protein] reductase: fabG, PF1751_v1c06150, PF1751_v1c10330, PF1751_v1c10340, PF1751_v1c19140, PF1751_v1c34910.
(19) (3R)-3-Hydroxydodecanoyl-[acyl-carrier protein] => trans-Dodec-2-enoyl-[acp]. (3R)-3-Hydroxydodecanoyl-[acyl-carrier protein] <=> trans-Dodec-2-enoyl-[acp] + H2O (R04965, EC 4.2.1.59). Catalysed by 3-hydroxyacyl-[acyl-carrier protein] dehydratase / trans-2-decenoyl-[acyl-carrier protein] isomerase: fabA; 3-hydroxyacyl-[acyl-carrier-protein] dehydratase: fabZ.
(20) trans-Dodec-2-enoyl-[acp] => Dodecanoyl-[acyl-carrier protein]. Dodecanoyl-[acyl-carrier protein] + NAD+ <=> trans-Dodec-2-enoyl-[acp] + NADH + H+ (R04724, EC 1.3.1.9). Catalysed by enoyl-[acyl-carrier protein] reductase / trans-2-enoyl-CoA reductase (NAD+): PF1751_v1c15880.
(21) Dodecanoyl-[acyl-carrier protein] + Malonyl-[acyl-carrier protein] => 3-Oxotetradecanoyl-[acp]. Dodecanoyl-[acyl-carrier protein] + Malonyl-[acyl-carrier protein] <=> 3-Oxotetradecanoyl-[acp] + CO2 + Acyl-carrier protein (R04726, EC 2.3.1.179, 2.3.1.41). Catalysed by 3-oxoacyl-[acyl-carrier-protein] synthase I: fabF, fabB; 3-oxoacyl-[acyl-carrier-protein] synthase II: fabF, PF1751_v1c26630, PF1751_v1c42110.
(22) 3-Oxotetradecanoyl-[acp] => (3R)-3-Hydroxytetradecanoyl-[acyl-carrier protein]. (3R)-3-Hydroxytetradecanoyl-[acyl-carrier protein] + NADP+ <=> 3-Oxotetradecanoyl-[acp] + NADPH + H+ (R04566, EC 1.1.1.100). Catalysed by 3-oxoacyl-[acyl-carrier protein] reductase: fabG, PF1751_v1c06150, PF1751_v1c10330, PF1751_v1c10340, PF1751_v1c19140, PF1751_v1c34910.
(23) (3R)-3-Hydroxytetradecanoyl-[acyl-carrier protein] => trans-Tetradec-2-enoyl-[acp]. (3R)-3-Hydroxytetradecanoyl-[acyl-carrier protein] <=> trans-Tetradec-2-enoyl-[acp] + H2O (R04568, EC 4.2.1.59). Catalysed by 3-hydroxyacyl-[acyl-carrier protein] dehydratase / trans-2-decenoyl-[acyl-carrier protein] isomerase: fabA; 3-hydroxyacyl-[acyl-carrier-protein] dehydratase: fabZ.
(24) trans-Tetradec-2-enoyl-[acp] => Tetradecanoyl-[acp]. Tetradecanoyl-[acp] + NAD+ <=> trans-Tetradec-2-enoyl-[acp] + NADH + H+ (R04966, EC 1.3.1.9). Catalysed by enoyl-[acyl-carrier protein] reductase / trans-2-enoyl-CoA reductase (NAD+): PF1751_v1c15880.
(25) Tetradecanoyl-[acp] + Malonyl-[acyl-carrier protein] => 3-Oxohexadecanoyl-[acp]. Tetradecanoyl-[acp] + Malonyl-[acyl-carrier protein] <=> 3-Oxohexadecanoyl-[acp] + CO2 + Acyl-carrier protein (R04968, EC 2.3.1.179, 2.3.1.41). Catalysed by 3-oxoacyl-[acyl-carrier-protein] synthase I: fabF, fabB; 3-oxoacyl-[acyl-carrier-protein] synthase II: fabF, PF1751_v1c26630, PF1751_v1c42110.
(26) 3-Oxohexadecanoyl-[acp] => (3R)-3-Hydroxypalmitoyl-[acyl-carrier protein]. (3R)-3-Hydroxypalmitoyl-[acyl-carrier protein] + NADP+ <=> 3-Oxohexadecanoyl-[acp] + NADPH + H+ (R04543, EC 1.1.1.100). Catalysed by 3-oxoacyl-[acyl-carrier protein] reductase: fabG, PF1751_v1c06150, PF1751_v1c10330, PF1751_v1c10340, PF1751_v1c19140, PF1751_v1c34910.
(27) (3R)-3-Hydroxypalmitoyl-[acyl-carrier protein] => trans-Hexadec-2-enoyl-[acp]. (3R)-3-Hydroxypalmitoyl-[acyl-carrier protein] <=> trans-Hexadec-2-enoyl-[acp] + H2O (R04544, EC 4.2.1.59). Catalysed by 3-hydroxyacyl-[acyl-carrier protein] dehydratase / trans-2-decenoyl-[acyl-carrier protein] isomerase: fabA; 3-hydroxyacyl-[acyl-carrier-protein] dehydratase: fabZ.
(28) trans-Hexadec-2-enoyl-[acp] => Hexadecanoyl-[acp]. Hexadecanoyl-[acp] + NAD+ <=> trans-Hexadec-2-enoyl-[acp] + NADH + H+ (R04969, EC 1.3.1.9). Catalysed by enoyl-[acyl-carrier protein] reductase / trans-2-enoyl-CoA reductase (NAD+): PF1751_v1c15880.

## beta-Oxidation (module M00087, complete in this genome)
(1) Palmitoyl-CoA => trans-Hexadec-2-enoyl-CoA. Palmitoyl-CoA + FAD <=> trans-Hexadec-2-enoyl-CoA + FADH2 (R01279, EC 1.3.3.6, 1.3.8.7, 1.3.8.8, 1.3.99.-). Catalysed by acyl-CoA oxidase: PF1751_v1c50560; acyl-CoA dehydrogenase: acdA (PF1751_v1c20090), PF1751_v1c29060, PF1751_v1c33180, PF1751_v1c40840; long-chain-acyl-CoA dehydrogenase: PF1751_v1c08070; acyl-CoA dehydrogenase: fadE (PF1751_v1c18180), fadE (PF1751_v1c29590).
(2) trans-Hexadec-2-enoyl-CoA <=> (S)-3-Hydroxyhexadecanoyl-CoA. (S)-3-Hydroxyhexadecanoyl-CoA <=> trans-Hexadec-2-enoyl-CoA + H2O (R04738, EC 4.2.1.17). Catalysed by enoyl-CoA hydratase: PF1751_v1c26990; 3-hydroxyacyl-CoA dehydrogenase / enoyl-CoA hydratase / 3-hydroxybutyryl-CoA epimerase: PF1751_v1c41680; 3-hydroxyacyl-CoA dehydrogenase / enoyl-CoA hydratase / 3-hydroxybutyryl-CoA epimerase / enoyl-CoA isomerase: fadB (PF1751_v1c15390).
(3) (S)-3-Hydroxyhexadecanoyl-CoA <=> 3-Oxopalmitoyl-CoA. (S)-3-Hydroxyhexadecanoyl-CoA + NAD+ <=> 3-Oxopalmitoyl-CoA + NADH + H+ (R04737, EC 1.1.1.35). Catalysed by 3-hydroxyacyl-CoA dehydrogenase / enoyl-CoA hydratase / 3-hydroxybutyryl-CoA epimerase: PF1751_v1c41680; 3-hydroxyacyl-CoA dehydrogenase / enoyl-CoA hydratase / 3-hydroxybutyryl-CoA epimerase / enoyl-CoA isomerase: fadB.
(4) 3-Oxopalmitoyl-CoA <=> Tetradecanoyl-CoA + Acetyl-CoA. Tetradecanoyl-CoA + Acetyl-CoA <=> CoA + 3-Oxopalmitoyl-CoA (R03991, EC 2.3.1.16). Catalysed by acetyl-CoA acyltransferase: fadA (PF1751_v1c15400), PF1751_v1c38140.
(5) Tetradecanoyl-CoA => trans-Tetradec-2-enoyl-CoA. Tetradecanoyl-CoA + FAD <=> trans-Tetradec-2-enoyl-CoA + FADH2 (R03990, EC 1.3.3.6, 1.3.8.7, 1.3.8.8, 1.3.99.-). Catalysed by acyl-CoA oxidase: PF1751_v1c50560; acyl-CoA dehydrogenase: acdA, PF1751_v1c29060, PF1751_v1c33180, PF1751_v1c40840; long-chain-acyl-CoA dehydrogenase: PF1751_v1c08070; acyl-CoA dehydrogenase: fadE.
(6) trans-Tetradec-2-enoyl-CoA <=> (S)-3-Hydroxytetradecanoyl-CoA. (S)-3-Hydroxytetradecanoyl-CoA <=> trans-Tetradec-2-enoyl-CoA + H2O (R04740, EC 4.2.1.17). Catalysed by enoyl-CoA hydratase: PF1751_v1c26990; 3-hydroxyacyl-CoA dehydrogenase / enoyl-CoA hydratase / 3-hydroxybutyryl-CoA epimerase: PF1751_v1c41680; 3-hydroxyacyl-CoA dehydrogenase / enoyl-CoA hydratase / 3-hydroxybutyryl-CoA epimerase / enoyl-CoA isomerase: fadB.
(7) (S)-3-Hydroxytetradecanoyl-CoA <=> 3-Oxotetradecanoyl-CoA. (S)-3-Hydroxytetradecanoyl-CoA + NAD+ <=> 3-Oxotetradecanoyl-CoA + NADH (R04739, EC 1.1.1.35). Catalysed by 3-hydroxyacyl-CoA dehydrogenase / enoyl-CoA hydratase / 3-hydroxybutyryl-CoA epimerase: PF1751_v1c41680; 3-hydroxyacyl-CoA dehydrogenase / enoyl-CoA hydratase / 3-hydroxybutyryl-CoA epimerase / enoyl-CoA isomerase: fadB.
(8) 3-Oxotetradecanoyl-CoA <=> Lauroyl-CoA + Acetyl-CoA. Lauroyl-CoA + Acetyl-CoA <=> CoA + 3-Oxotetradecanoyl-CoA (R03858, EC 2.3.1.16). Catalysed by acetyl-CoA acyltransferase: fadA, PF1751_v1c38140.
(9) Lauroyl-CoA => 2-trans-Dodecenoyl-CoA. Lauroyl-CoA + FAD <=> 2-trans-Dodecenoyl-CoA + FADH2 (R03857, EC 1.3.3.6, 1.3.8.7, 1.3.8.8, 1.3.99.-). Catalysed by acyl-CoA oxidase: PF1751_v1c50560; acyl-CoA dehydrogenase: acdA, PF1751_v1c29060, PF1751_v1c33180, PF1751_v1c40840; long-chain-acyl-CoA dehydrogenase: PF1751_v1c08070; acyl-CoA dehydrogenase: fadE.
(10) 2-trans-Dodecenoyl-CoA <=> (S)-3-Hydroxydodecanoyl-CoA. (S)-3-Hydroxydodecanoyl-CoA <=> 2-trans-Dodecenoyl-CoA + H2O (R04170, EC 4.2.1.17). Catalysed by enoyl-CoA hydratase: PF1751_v1c26990; 3-hydroxyacyl-CoA dehydrogenase / enoyl-CoA hydratase / 3-hydroxybutyryl-CoA epimerase: PF1751_v1c41680; 3-hydroxyacyl-CoA dehydrogenase / enoyl-CoA hydratase / 3-hydroxybutyryl-CoA epimerase / enoyl-CoA isomerase: fadB.
(11) (S)-3-Hydroxydodecanoyl-CoA <=> 3-Oxododecanoyl-CoA. (S)-3-Hydroxydodecanoyl-CoA + NAD+ <=> 3-Oxododecanoyl-CoA + NADH + H+ (R04741, EC 1.1.1.35). Catalysed by 3-hydroxyacyl-CoA dehydrogenase / enoyl-CoA hydratase / 3-hydroxybutyryl-CoA epimerase: PF1751_v1c41680; 3-hydroxyacyl-CoA dehydrogenase / enoyl-CoA hydratase / 3-hydroxybutyryl-CoA epimerase / enoyl-CoA isomerase: fadB.
(12) 3-Oxododecanoyl-CoA <=> Decanoyl-CoA + Acetyl-CoA. Decanoyl-CoA + Acetyl-CoA <=> CoA + 3-Oxododecanoyl-CoA (R04742, EC 2.3.1.16). Catalysed by acetyl-CoA acyltransferase: fadA, PF1751_v1c38140.
(13) Decanoyl-CoA => trans-Dec-2-enoyl-CoA. Decanoyl-CoA + FAD <=> trans-Dec-2-enoyl-CoA + FADH2 (R04754, EC 1.3.3.6, 1.3.8.7, 1.3.8.8, 1.3.99.-). Catalysed by acyl-CoA oxidase: PF1751_v1c50560; acyl-CoA dehydrogenase: acdA, PF1751_v1c29060, PF1751_v1c33180, PF1751_v1c40840; long-chain-acyl-CoA dehydrogenase: PF1751_v1c08070; acyl-CoA dehydrogenase: fadE.
(14) trans-Dec-2-enoyl-CoA <=> (S)-Hydroxydecanoyl-CoA. (S)-Hydroxydecanoyl-CoA <=> trans-Dec-2-enoyl-CoA + H2O (R04744, EC 4.2.1.17). Catalysed by enoyl-CoA hydratase: PF1751_v1c26990; 3-hydroxyacyl-CoA dehydrogenase / enoyl-CoA hydratase / 3-hydroxybutyryl-CoA epimerase: PF1751_v1c41680; 3-hydroxyacyl-CoA dehydrogenase / enoyl-CoA hydratase / 3-hydroxybutyryl-CoA epimerase / enoyl-CoA isomerase: fadB.
(15) (S)-Hydroxydecanoyl-CoA <=> 3-Oxodecanoyl-CoA. Reaction R04743. No gene is listed for this step.
(16) 3-Oxodecanoyl-CoA <=> Octanoyl-CoA + Acetyl-CoA. Octanoyl-CoA + Acetyl-CoA <=> CoA + 3-Oxodecanoyl-CoA (R03778, EC 2.3.1.16). Catalysed by acetyl-CoA acyltransferase: fadA, PF1751_v1c38140.
(17) Octanoyl-CoA => trans-Oct-2-enoyl-CoA. Octanoyl-CoA + FAD <=> trans-Oct-2-enoyl-CoA + FADH2 (R03777, EC 1.3.3.6, 1.3.8.7, 1.3.8.8, 1.3.99.-). Catalysed by acyl-CoA oxidase: PF1751_v1c50560; acyl-CoA dehydrogenase: acdA, PF1751_v1c29060, PF1751_v1c33180, PF1751_v1c40840; long-chain-acyl-CoA dehydrogenase: PF1751_v1c08070; acyl-CoA dehydrogenase: fadE.
(18) trans-Oct-2-enoyl-CoA <=> (S)-3-Hydroxyoctanoyl-CoA. (S)-3-Hydroxyoctanoyl-CoA <=> trans-Oct-2-enoyl-CoA + H2O (R04746, EC 4.2.1.17). Catalysed by enoyl-CoA hydratase: PF1751_v1c26990; 3-hydroxyacyl-CoA dehydrogenase / enoyl-CoA hydratase / 3-hydroxybutyryl-CoA epimerase: PF1751_v1c41680; 3-hydroxyacyl-CoA dehydrogenase / enoyl-CoA hydratase / 3-hydroxybutyryl-CoA epimerase / enoyl-CoA isomerase: fadB.
(19) (S)-3-Hydroxyoctanoyl-CoA <=> 3-Oxooctanoyl-CoA. (S)-3-Hydroxyoctanoyl-CoA + NAD+ <=> 3-Oxooctanoyl-CoA + NADH + H+ (R04745, EC 1.1.1.35). Catalysed by 3-hydroxyacyl-CoA dehydrogenase / enoyl-CoA hydratase / 3-hydroxybutyryl-CoA epimerase: PF1751_v1c41680; 3-hydroxyacyl-CoA dehydrogenase / enoyl-CoA hydratase / 3-hydroxybutyryl-CoA epimerase / enoyl-CoA isomerase: fadB.
(20) 3-Oxooctanoyl-CoA <=> Hexanoyl-CoA + Acetyl-CoA. Hexanoyl-CoA + Acetyl-CoA <=> CoA + 3-Oxooctanoyl-CoA (R04747, EC 2.3.1.16). Catalysed by acetyl-CoA acyltransferase: fadA, PF1751_v1c38140.
(21) Hexanoyl-CoA => trans-Hex-2-enoyl-CoA. Hexanoyl-CoA + FAD <=> trans-Hex-2-enoyl-CoA + FADH2 (R04751, EC 1.3.3.6, 1.3.8.1, 1.3.8.7, 1.3.8.8, 1.3.99.-). Catalysed by acyl-CoA oxidase: PF1751_v1c50560; butyryl-CoA dehydrogenase: PF1751_v1c27000; acyl-CoA dehydrogenase: acdA, PF1751_v1c29060, PF1751_v1c33180, PF1751_v1c40840; long-chain-acyl-CoA dehydrogenase: PF1751_v1c08070; acyl-CoA dehydrogenase: fadE.
(22) trans-Hex-2-enoyl-CoA <=> (S)-Hydroxyhexanoyl-CoA. (S)-Hydroxyhexanoyl-CoA <=> trans-Hex-2-enoyl-CoA + H2O (R04749, EC 4.2.1.17). Catalysed by enoyl-CoA hydratase: PF1751_v1c26990; 3-hydroxyacyl-CoA dehydrogenase / enoyl-CoA hydratase / 3-hydroxybutyryl-CoA epimerase: PF1751_v1c41680; 3-hydroxyacyl-CoA dehydrogenase / enoyl-CoA hydratase / 3-hydroxybutyryl-CoA epimerase / enoyl-CoA isomerase: fadB.
(23) (S)-Hydroxyhexanoyl-CoA <=> 3-Oxohexanoyl-CoA. (S)-Hydroxyhexanoyl-CoA + NAD+ <=> 3-Oxohexanoyl-CoA + NADH + H+ (R04748, EC 1.1.1.35). Catalysed by 3-hydroxyacyl-CoA dehydrogenase / enoyl-CoA hydratase / 3-hydroxybutyryl-CoA epimerase: PF1751_v1c41680; 3-hydroxyacyl-CoA dehydrogenase / enoyl-CoA hydratase / 3-hydroxybutyryl-CoA epimerase / enoyl-CoA isomerase: fadB.
(24) 3-Oxohexanoyl-CoA <=> Butanoyl-CoA + Acetyl-CoA. Acetyl-CoA + Butanoyl-CoA <=> CoA + 3-Oxohexanoyl-CoA (R01177, EC 2.3.1.16, 2.3.1.9). Catalysed by acetyl-CoA C-acetyltransferase: PF1751_v1c06160, PF1751_v1c19750, PF1751_v1c27010, PF1751_v1c29560, PF1751_v1c41690; acetyl-CoA acyltransferase: fadA, PF1751_v1c38140.
(25) Butanoyl-CoA <=> Crotonoyl-CoA. Butanoyl-CoA + FAD <=> FADH2 + Crotonoyl-CoA (R01175, EC 1.3.3.6, 1.3.8.1, 1.3.8.7, 1.3.99.-). Catalysed by acyl-CoA oxidase: PF1751_v1c50560; butyryl-CoA dehydrogenase: PF1751_v1c27000; acyl-CoA dehydrogenase: acdA, PF1751_v1c29060, PF1751_v1c33180, PF1751_v1c40840; acyl-CoA dehydrogenase: fadE.
(26) Crotonoyl-CoA <=> (S)-3-Hydroxybutanoyl-CoA. (S)-3-Hydroxybutanoyl-CoA <=> Crotonoyl-CoA + H2O (R03026, EC 4.2.1.17). Catalysed by enoyl-CoA hydratase: PF1751_v1c26990; 3-hydroxyacyl-CoA dehydrogenase / enoyl-CoA hydratase / 3-hydroxybutyryl-CoA epimerase: PF1751_v1c41680; 3-hydroxyacyl-CoA dehydrogenase / enoyl-CoA hydratase / 3-hydroxybutyryl-CoA epimerase / enoyl-CoA isomerase: fadB.
(27) (S)-3-Hydroxybutanoyl-CoA <=> Acetoacetyl-CoA. (S)-3-Hydroxybutanoyl-CoA + NAD+ <=> Acetoacetyl-CoA + NADH + H+ (R01975, EC 1.1.1.35). Catalysed by 3-hydroxyacyl-CoA dehydrogenase / enoyl-CoA hydratase / 3-hydroxybutyryl-CoA epimerase: PF1751_v1c41680; 3-hydroxyacyl-CoA dehydrogenase / enoyl-CoA hydratase / 3-hydroxybutyryl-CoA epimerase / enoyl-CoA isomerase: fadB.
(28) Acetoacetyl-CoA <=> Acetyl-CoA. 2 Acetyl-CoA <=> CoA + Acetoacetyl-CoA (R00238, EC 2.3.1.16, 2.3.1.9). Catalysed by acetyl-CoA C-acetyltransferase: PF1751_v1c06160, PF1751_v1c19750, PF1751_v1c27010, PF1751_v1c29560, PF1751_v1c41690; acetyl-CoA acyltransferase: fadA, PF1751_v1c38140.

## Fatty acid biosynthesis, initiation (module M00082, complete in this genome)
(1) Acetyl-CoA => Malonyl-CoA. ATP + Acetyl-CoA + HCO3- <=> ADP + Orthophosphate + Malonyl-CoA (R00742, EC 6.4.1.2). Catalysed by acetyl-CoA carboxylase, biotin carboxylase subunit: accC (PF1751_v1c05790); acetyl-CoA carboxylase carboxyl transferase subunit alpha: PF1751_v1c12330; acetyl-CoA carboxylase carboxyl transferase subunit beta: accD (PF1751_v1c36930); acetyl-CoA carboxylase biotin carboxyl carrier protein: accB (PF1751_v1c05800).
(2) Malonyl-CoA => Malonyl-[acyl-carrier protein]. Malonyl-CoA + Acyl-carrier protein <=> CoA + Malonyl-[acyl-carrier protein] (R01626, EC 2.3.1.39). Catalysed by [acyl-carrier-protein] S-malonyltransferase: fabD (PF1751_v1c42140).
(3) From the substrate of step 1: Acetyl-CoA => Acetyl-[acyl-carrier protein]. Reaction R01624. No gene is listed for this step.
(4) Acetyl-[acyl-carrier protein] + Malonyl-[acyl-carrier protein] => Acetoacetyl-[acp]. Reaction R04355 (fabF, fabB, PF1751_v1c26630, PF1751_v1c42110), as in step 1 of module M00083.
* Alternative to steps 3-4: Acetyl-CoA + Malonyl-[acyl-carrier protein] => Acetoacetyl-[acp]. Acetyl-CoA + Malonyl-[acyl-carrier protein] <=> Acetoacetyl-[acp] + CoA + CO2 (R10707, EC 2.3.1.180). Catalysed by 3-oxoacyl-[acyl-carrier-protein] synthase III: fabH (PF1751_v1c39420).

## Further reactions
* (6Z,9Z,12Z,15Z,18Z,21Z)-Tetracosahexaenoyl-CoA => (2E,6Z,9Z,12Z,15Z,18Z,21Z)-Tetracosaheptaenoyl-CoA. (6Z,9Z,12Z,15Z,18Z,21Z)-Tetracosahexaenoyl-CoA + Oxygen <=> (2E,6Z,9Z,12Z,15Z,18Z,21Z)-Tetracosaheptaenoyl-CoA + Hydrogen peroxide (R07934, EC 1.3.3.6). Catalysed by acyl-CoA oxidase: PF1751_v1c50560.
* (6Z,9Z,12Z,15Z,18Z)-Tetracosapentaenoyl-CoA => (2E,6Z,9Z,12Z,15Z,18Z)-Tetracosahexaenoyl-CoA. (6Z,9Z,12Z,15Z,18Z)-Tetracosapentaenoyl-CoA + Oxygen <=> (2E,6Z,9Z,12Z,15Z,18Z)-Tetracosahexaenoyl-CoA + Hydrogen peroxide (R07950, EC 1.3.3.6). Catalysed by acyl-CoA oxidase: PF1751_v1c50560.
* Hexadecanoic acid => Palmitoyl-CoA. ATP + Hexadecanoic acid + CoA <=> AMP + Palmitoyl-CoA + Diphosphate (R01280, EC 6.2.1.3). Catalysed by long-chain-fatty-acid---CoA ligase: PF1751_v1c17900, PF1751_v1c29550, PF1751_v1c43310, PF1751_v1c43320.
* Hexadecanoyl-[acp] => 3-Oxostearoyl-[acp]. Hexadecanoyl-[acp] + Malonyl-[acyl-carrier protein] <=> 3-Oxostearoyl-[acp] + Acyl-carrier protein + CO2 (R07762, EC 2.3.1.179, 2.3.1.41). Catalysed by 3-oxoacyl-[acyl-carrier-protein] synthase I: fabF, fabB; 3-oxoacyl-[acyl-carrier-protein] synthase II: fabF, PF1751_v1c26630, PF1751_v1c42110.
* 3-Oxostearoyl-[acp] => (3R)-3-Hydroxyoctadecanoyl-[acyl-carrier protein]. 3-Oxostearoyl-[acp] + NADPH + H+ <=> (3R)-3-Hydroxyoctadecanoyl-[acyl-carrier protein] + NADP+ (R07763, EC 1.1.1.100). Catalysed by 3-oxoacyl-[acyl-carrier protein] reductase: fabG, PF1751_v1c06150, PF1751_v1c10330, PF1751_v1c10340, PF1751_v1c19140, PF1751_v1c34910.
* (3R)-3-Hydroxyoctadecanoyl-[acyl-carrier protein] => (2E)-Octadecenoyl-[acp]. (3R)-3-Hydroxyoctadecanoyl-[acyl-carrier protein] <=> (2E)-Octadecenoyl-[acp] + H2O (R07764, EC 2.3.1.-, 4.2.1.-). Catalysed by 3-hydroxyacyl-[acyl-carrier-protein] dehydratase: fabZ.
* Links Stearoyl-CoA and Oleoyl-CoA. Stearoyl-CoA + 2 Ferrocytochrome b5 + Oxygen + 2 H+ <=> Oleoyl-CoA + 2 Ferricytochrome b5 + 2 H2O (R02222, EC 1.14.19.1). Catalysed by stearoyl-CoA desaturase (Delta-9 desaturase): PF1751_v1c01790.

## Modules complete in this genome
* beta-Oxidation, acyl-CoA synthesis (M00086)
* Fatty acid biosynthesis, initiation (M00082)
* Fatty acid biosynthesis, elongation (M00083)
* beta-Oxidation (M00087)
